One subsystem of rBioNetDB (TheMEMOLab/SalmonMicrobialGenomeAtlas_SMGA), a genome-scale metabolic model of an organism or community that the file does not name: 29 reactions.
The model file names no subsystems; reactions are grouped by the subsystem or pathway that their identifiers have in BiGG, VMH, KEGG or MetaCyc, so a group may be only a fragment of its pathway.

1. DPMVD2
   H+ + R 5 Diphosphomevalonate C6H10O10P2 → CO2 + Methyl-3-hydroxyl diphosphate  (cytosol)

2. DMATT2
   Isopentenyl diphosphate + Methyl-3-hydroxyl diphosphate → Diphosphate + 3-hydroxy-geranyl diphsophate  (cytosol)

3. GRTT2
   Isopentenyl diphosphate + 3-hydroxy-geranyl diphsophate → Diphosphate + 3-hydroxy-farnesyl diphosphate  (cytosol)

4. FRTT2
   Isopentenyl diphosphate + 3-hydroxy-farnesyl diphosphate → Diphosphate + 3-hydroxy-geranylgeranyl diphosphate  (cytosol)

5. DGGGPS2
   (S)-3-O-geranylgeranylglyceryl phosphate + 3-hydroxy-geranylgeranyl diphosphate → Diphosphate + 2-O-(3'-hydroxy)geranyl-3-O-geranyl-sn-glycerol  (cytosol)

6. CDGGGS2
   H+ + CTP C9H12N3O14P3 + 2-O-(3'-hydroxy)geranyl-3-O-geranyl-sn-glycerol → Diphosphate + CDP-2-O-(3'-hydroxy)geranyl-3-O-geranyl-sn-glycerol  (cytosol)

7. CDGGGPP4
   Glycerol 3-phosphate + CDP-2-O-(3'-hydroxy)geranyl-3-O-geranyl-sn-glycerol → H+ + CMP C9H12N3O8P + 2-O-(3'-hydroxy)geranyl-3-O-geranyl-sn-glycerol-1-phospho-3'-sn-glycerol phosphate  (cytosol)

8. DGGPGP2
   H2O + 2-O-(3'-hydroxy)geranyl-3-O-geranyl-sn-glycerol-1-phospho-3'-sn-glycerol phosphate → Phosphate + 2-O-(3'-hydroxy)geranyl-3-O-geranyl-sn-glycerol-1-phospho-3'-sn-glycerol  (cytosol)

9. HATGH
   7 NADPH + 7 H+ + 2-O-(3'-hydroxy)geranyl-3-O-geranyl-sn-glycerol-1-phospho-3'-sn-glycerol → 7 NADP+ + 2-O-(3'-hydroxy)phytanyl-3-O-phytanyl-sn-glycerol-1-phospho-3'-sn-glycerol  (cytosol)

10. Phosphatidylleucine Synthase (SA) 2
   L-Leucine + 0.02 CDPdiacylglycerol (Saureus) ⇌ H+ + CMP C9H12N3O8P + 0.02 Phosphatidylleucine SA2  (cytosol)

11. Phosphatidyllysine Synthase (SA) 2
   L-Lysine + 0.02 CDPdiacylglycerol (Saureus) ⇌ H+ + CMP C9H12N3O8P + 0.02 Phosphatidyllysine SA2  (cytosol)

12. CDGGGSAT2
   L-Serine + CDP-2-O-(3'-hydroxy)geranyl-3-O-geranyl-sn-glycerol → H+ + CMP C9H12N3O8P + 2-O-(3'-hydroxy)geranyl-3-O-geranyl-sn-glyceroserine  (cytosol)

13. HATSH
   7 NADPH + 7 H+ + 2-O-(3'-hydroxy)geranyl-3-O-geranyl-sn-glyceroserine → 7 NADP+ + 2-O-(3'-hydroxy)phytanyl-3-O-phytanyl-sn-glycero-l-phosphoserine  (cytosol)

14. HASD
   H+ + 2-O-(3'-hydroxy)phytanyl-3-O-phytanyl-sn-glycero-l-phosphoserine → CO2 + 2-O-(3'-hydroxy)phytanyl-3-O-phytanyl-sn-glycero-l-phosphoethanolamine  (cytosol)

15. CDGGIPT2
   Myo-Inositol + CDP-2-O-(3'-hydroxy)geranyl-3-O-geranyl-sn-glycerol → H+ + CMP C9H12N3O8P + 2-O-(3'hydroxy)geranyl-3-O-geranyl-sn-glycero-1-phospho-myo-inositol  (cytosol)

16. HATIH
   7 NADPH + 7 H+ + 2-O-(3'hydroxy)geranyl-3-O-geranyl-sn-glycero-1-phospho-myo-inositol → 7 NADP+ + 2-O-(3'-hydroxyl)phytanyl-3-O-phytanyl-sn-glycero-1-phospho-myo-inositol  (cytosol)

17. GGGPS
   Glycerol 3-phosphate + Geranylgeranyl diphosphate C20H33O7P2 → Diphosphate + (S)-3-O-geranylgeranylglyceryl phosphate  (cytosol)

18. DGGGPS
   Geranylgeranyl diphosphate C20H33O7P2 + (S)-3-O-geranylgeranylglyceryl phosphate → Diphosphate + Digeranylgeranylglyceryl phosphate  (cytosol)

19. CDGGGS
   H+ + CTP C9H12N3O14P3 + Digeranylgeranylglyceryl phosphate → Diphosphate + CDP-2,3-digeranylgeranyl-sn-glycerol  (cytosol)

20. CDGGGPP3
   Glycerol 3-phosphate + CDP-2,3-digeranylgeranyl-sn-glycerol → H+ + CMP C9H12N3O8P + 2,3-di-O-geranyl-sn-glycerol-1-phospho-3'-sn-glycerol phosphate  (cytosol)

21. DGGPGP
   H2O + 2,3-di-O-geranyl-sn-glycerol-1-phospho-3'-sn-glycerol phosphate → Phosphate + 2,3-di-O-geranyl-sn-glycerol-1-phospho-3'-sn-glycerol  (cytosol)

22. ATGH
   8 NADPH + 8 H+ + 2,3-di-O-geranyl-sn-glycerol-1-phospho-3'-sn-glycerol → 8 NADP+ + 2,3-di-O-phytanyl-sn-glycerol-1-phospho-3'-sn-glycerol  (cytosol)

23. CDGGGSAT
   L-Serine + CDP-2,3-digeranylgeranyl-sn-glycerol → H+ + CMP C9H12N3O8P + 2,3-di-O-geranylgeranyl-sn-glyceroserine  (cytosol)

24. ATSH
   8 NADPH + 8 H+ + 2,3-di-O-geranylgeranyl-sn-glyceroserine → 8 NADP+ + 2,3-O-phytanyl-sn-glycero-1-phosphoserine  (cytosol)

25. ASD
   H+ + 2,3-O-phytanyl-sn-glycero-1-phosphoserine → CO2 + 2,3-O-phytanyl-sn-glycero-1-phosphoethanolamine  (cytosol)

26. CDGGIPT
   Myo-Inositol + CDP-2,3-digeranylgeranyl-sn-glycerol → H+ + CMP C9H12N3O8P + 2,3-di-O-geranyl-sn-glycero-1-phospho-myo-inositol  (cytosol)

27. ATIH
   8 NADPH + 8 H+ + 2,3-di-O-geranyl-sn-glycero-1-phospho-myo-inositol → 8 NADP+ + 2,3-O-phytanyl-sn-glycero-1-phospho-myo-inositol  (cytosol)

28. AGAIAGT
   UDP-N-acetyl-D-glucosamine + 2,3-O-phytanyl-sn-glycero-1-phospho-myo-inositol → H+ + UDP C9H11N2O12P2 + N-Acetyl-D-glucosaminyl archaetidylinositol  (cytosol)

29. AGAID
   H2O + N-Acetyl-D-glucosaminyl archaetidylinositol → Acetate + Glucosaminyl archaetidyl-myo-inositol  (cytosol)

Subsystem: Lipid & Cell Wall Metabolism